One subsystem of Model Exported from COBRA Toolbox (hongzhonglu/yeast_GEM_multi_omics_analysis), a genome-scale metabolic model of Saccharomyces cerevisiae S288C: 11 reactions and 24 genes.

1. 1,3-beta-glucan synthase
   UDP-D-glucose => (1->3)-beta-D-glucan + H+ + UDP  (cytoplasm)
   Genes: (RHO1 [YPR165W] and FKS1 [YLR342W]) or (RHO1 [YPR165W] and GSC2 [YGR032W]) or (RHO1 [YPR165W] and FKS3 [YMR306W])
   Note: MetaNetX ID curated (PR #220)

2. 1,6-beta-glucan synthase
   UDP-D-glucose => (1->6)-beta-D-glucan + H+ + UDP  (cytoplasm)
   Genes: SKN1 [YGR143W] or KRE6 [YPR159W]

3. alpha,alpha-trehalase
   H2O + trehalose => 2 D-glucose  (cytoplasm)
   Genes: ATH1 [YPR026W] or NTH2 [YBR001C]

4. alpha,alpha-trehalose-phosphate synthase (UDP-forming)
   D-glucose 6-phosphate + UDP-D-glucose => alpha,alpha-trehalose 6-phosphate + H+ + UDP  (cytoplasm)
   Genes: (TPS1 [YBR126C] and TPS2 [YDR074W] and TSL1 [YML100W]) or (TPS1 [YBR126C] and TPS2 [YDR074W] and TPS3 [YMR261C])
   Note: MetaNetX ID curated (PR #220)

5. trehalose-phosphatase
   alpha,alpha-trehalose 6-phosphate + H2O => phosphate + trehalose  (cytoplasm)
   Genes: (TPS1 [YBR126C] and TPS2 [YDR074W] and TSL1 [YML100W]) or (TPS1 [YBR126C] and TPS2 [YDR074W] and TPS3 [YMR261C])

6. alpha,alpha-trehalase
   H2O + trehalose => 2 D-glucose  (cytoplasm)
   Genes: NTH1 [YDR001C]

7. exo-1,3-beta-glucan glucohydrase
   (1->3)-beta-D-glucan + H2O => D-glucose  (cytoplasm)
   Genes: EXG2 [YDR261C] or BGL2 [YGR282C] or EXG1 [YLR300W] or DSE4 [YNR067C] or SPR1 [YOR190W]

8. glycogen (starch) synthase
   UDP-D-glucose => glycogen + H+ + UDP  (cytoplasm)
   Genes: (GSY1 [YFR015C] and GLG2 [YJL137C]) or (GSY1 [YFR015C] and GLG1 [YKR058W]) or (GLG2 [YJL137C] and GSY2 [YLR258W]) or (GLG1 [YKR058W] and GSY2 [YLR258W])
   Note: MetaNetX ID curated (PR #220) | model.S(610,399) curated (PR #222)

9. glucan 1,4-alpha-glucosidase
   glycogen + H2O => D-glucose  (cytoplasm)
   Genes: GDB1 [YPR184W]

10. sucrose hydrolyzing enzyme
   H2O + sucrose => D-fructose + D-glucose  (cytoplasm)
   Genes: SUC2 [YIL162W]

11. alpha-glucosidase
   H2O + 6-O-alpha-D-glucopyranosyl-D-fructofuranose => D-fructose + D-glucose  (cytoplasm)

Genes: RHO1, FKS1, GSC2, FKS3, SKN1, KRE6, ATH1, NTH2, NTH1, TPS1, TPS2, TSL1, TPS3, EXG2, BGL2, EXG1, DSE4, SPR1, GDB1, GSY1, GLG2, GLG1, GSY2, SUC2

Subsystem: Starch and sucrose metabolism